Purine metabolism in Clostridioides difficile 630
Subsystem of Clostridium difficile 630 (csbl/Jenior_CdifficileGENRE_2021), a genome-scale metabolic model of Clostridioides difficile 630. It holds 52 reactions and 46 genes.
The model file names no subsystems; reactions are grouped by the subsystem or pathway that their identifiers have in BiGG, VMH, KEGG or MetaCyc, so a group may be only a fragment of its pathway.

1. guanosine-3',5'-bis(diphosphate) 3'-diphosphohydrolase, EC 3.1.7.2
   H2O + Guanosine 3',5'-bis(diphosphate) → PPi + GDP  (cytosol)
   Genes: 272563_._8_._peg_._2871

2. ATP:AMP phosphotransferase, EC 2.7.4.3
   ATP + AMP + H+ ⇌ 2 ADP  (cytosol)
   Genes: 272563_._8_._peg_._105

3. 2'-Deoxyguanosine 5'-monophosphate phosphohydrolase, EC 3.1.3.5
   H2O + dGMP → Phosphate + Deoxyguanosine  (cytosol)
   Genes: 272563_._8_._peg_._2660

4. Deoxyguanosine:orthophosphate ribosyltransferase, EC 2.4.2.1, 2.4.2.4
   Phosphate + Deoxyguanosine ⇌ Guanine + deoxyribose-1-phosphate  (cytosol)
   Genes: 272563_._8_._peg_._1283

5. guanosine:phosphate alpha-D-ribosyltransferase, EC 2.4.2.1, 2.4.2.15
   Phosphate + Guanosine ⇌ Guanine + Ribose 1-phosphate  (cytosol)
   Genes: 272563_._8_._peg_._1283

6. GMP:diphosphate 5-phospho-alpha-D-ribosyltransferase, EC 2.4.2.22, 2.4.2.7, 2.4.2.8
   PRPP + Guanine → PPi + H+ + GMP  (cytosol)
   Genes: 272563_._8_._peg_._2816 or 272563_._8_._peg_._3384

7. Guanosine 5'-monophosphate phosphohydrolase, EC 3.1.3.5
   H2O + GMP → Phosphate + Guanosine  (cytosol)
   Genes: 272563_._8_._peg_._2660

8. ATP:GMP phosphotransferase, EC 2.7.4.8
   ATP + H+ + GMP ⇌ ADP + GDP  (cytosol)
   Genes: 272563_._8_._peg_._2713 or 272563_._8_._peg_._2713

9. Guanine aminohydrolase, EC 3.5.4.3
   H2O + H+ + Guanine → NH3 + XAN  (cytosol)
   Genes: (272563_._8_._peg_._1740 or 272563_._8_._peg_._2189 or 272563_._8_._peg_._3332) or 272563_._8_._peg_._1831

10. hypoxanthine:NAD+ oxidoreductase, EC 1.17.1.4
   H2O + NAD + HYXN ⇌ NADH + H+ + XAN  (cytosol)
   Genes: (272563_._8_._peg_._2194 or 272563_._8_._peg_._3328) or (272563_._8_._peg_._2181 or 272563_._8_._peg_._2187) or (272563_._8_._peg_._2188 or 272563_._8_._peg_._2195 or 272563_._8_._peg_._3328)

11. xanthine:NAD+ oxidoreductase, EC 1.1.1.204, 1.17.1.4
   H2O + NAD + XAN → NADH + H+ + Urate  (cytosol)
   Genes: (272563_._8_._peg_._2181 or 272563_._8_._peg_._2187) and (272563_._8_._peg_._2188 or 272563_._8_._peg_._2195 or 272563_._8_._peg_._3328) and (272563_._8_._peg_._2194 or 272563_._8_._peg_._3328)

12. urate-3-ribonucleoside:phosphate D-ribosyltransferase, EC 2.4.2.16
   Phosphate + Urate-3-ribonucleoside ⇌ Urate + Ribose 1-phosphate  (cytosol)
   Genes: 272563_._8_._peg_._1284

13. inosine:phosphate alpha-D-ribosyltransferase, EC 2.4.2.1, 2.4.2.15
   Phosphate + Inosine ⇌ HYXN + Ribose 1-phosphate  (cytosol)
   Genes: 272563_._8_._peg_._1283

14. IMP:diphosphate phospho-D-ribosyltransferase, EC 2.4.2.8
   PRPP + HYXN → PPi + H+ + IMP  (cytosol)
   Genes: 272563_._8_._peg_._2816 or 272563_._8_._peg_._3384

15. IMP:L-aspartate ligase (GDP-forming), EC 6.3.4.4
   GTP + L-Aspartate + IMP → Phosphate + GDP + 2 H+ + Adenylosuccinate  (cytosol)
   Genes: 272563_._8_._peg_._3830

16. N6-(1,2-dicarboxyethyl)AMP AMP-lyase (fumarate-forming), EC 4.3.2.2
   Adenylosuccinate ⇌ AMP + Fumarate  (cytosol)
   Genes: 272563_._8_._peg_._1401 or 272563_._8_._peg_._1401

17. 1-(5'-Phosphoribosyl)-5-amino-4-(N-succinocarboxamide)-imidazole AMP-lyase, EC 4.3.2.2
   SAICAR ⇌ H+ + Fumarate + AICAR  (cytosol)
   Genes: 272563_._8_._peg_._1401 or 272563_._8_._peg_._1401

18. 10-Formyltetrahydrofolate:5'-phosphoribosyl-5-amino-4-imidazolecarboxamide formyltransferase, EC 2.1.2.3
   10-Formyltetrahydrofolate + AICAR ⇌ Tetrahydrofolate + FAICAR  (cytosol)
   Genes: (272563_._8_._peg_._241 or 272563_._8_._peg_._879) and 272563_._8_._peg_._241

19. 10-Formyltetrahydrofolate:5'-phosphoribosylglycinamide formyltransferase, EC 2.1.2.2
   10-Formyltetrahydrofolate + GAR ⇌ H+ + Tetrahydrofolate + N-Formyl-GAR  (cytosol)
   Genes: 272563_._8_._peg_._240 or 272563_._8_._peg_._240

20. 5'-Phosphoribosylformylglycinamide:L-glutamine amido-ligase (ADP-forming), EC 6.3.5.3
   H2O + ATP + L-Glutamine + N-Formyl-GAR → ADP + Phosphate + L-Glutamate + H+ + 5'-Phosphoribosylformylglycinamidine  (cytosol)
   Genes: 272563_._8_._peg_._243 and 272563_._8_._peg_._243

21. 2-(Formamido)-N1-(5-phosphoribosyl)acetamidine cyclo-ligase (ADP-forming), EC 6.3.3.1
   ATP + 5'-Phosphoribosylformylglycinamidine ⇌ ADP + Phosphate + H+ + AIR  (cytosol)
   Genes: 272563_._8_._peg_._239 or 272563_._8_._peg_._239

22. IMP 1,2-hydrolase (decyclizing), EC 2.1.2.3, 3.5.4.10
   H2O + IMP ⇌ FAICAR  (cytosol)
   Genes: (272563_._8_._peg_._241 or 272563_._8_._peg_._879) and 272563_._8_._peg_._241

23. Inosine 5'-monophosphate phosphohydrolase, EC 3.1.3.5, 3.1.3.99
   H2O + IMP → Phosphate + Inosine  (cytosol)
   Genes: 272563_._8_._peg_._2660

24. IMP:NAD+ oxidoreductase, EC 1.1.1.205
   H2O + NAD + IMP ⇌ NADH + H+ + XMP  (cytosol)
   Genes: 272563_._8_._peg_._2452

25. Xanthosine 5'-phosphate phosphohydrolase, EC 3.1.3.5
   H2O + XMP → Phosphate + Xanthosine  (cytosol)
   Genes: 272563_._8_._peg_._2660

26. Xanthosine:orthophosphate ribosyltransferase, EC 2.4.2.-, 2.4.2.1
   Phosphate + Xanthosine ⇌ XAN + Ribose 1-phosphate  (cytosol)
   Genes: 272563_._8_._peg_._1283

27. XMP:pyrophosphate phosphoribosyltransferase, EC 2.4.2.22, 2.4.2.8
   PRPP + XAN → PPi + H+ + XMP  (cytosol)
   Genes: (272563_._8_._peg_._2816 or 272563_._8_._peg_._3384) or 272563_._8_._peg_._2447

28. Adenosine:phosphate alpha-D-ribosyltransferase, EC 2.4.2.1
   Phosphate + Adenosine ⇌ Adenine + Ribose 1-phosphate  (cytosol)
   Genes: 272563_._8_._peg_._1283

29. Adenine aminohydrolase, EC 3.5.4.2
   H2O + H+ + Adenine ⇌ NH3 + HYXN  (cytosol)
   Genes: 272563_._8_._peg_._1910 or 272563_._8_._peg_._1912

30. Deoxyinosine:orthophosphate ribosyltransferase, EC 2.4.2.1, 2.4.2.4
   Phosphate + Deoxyinosine ⇌ HYXN + deoxyribose-1-phosphate  (cytosol)
   Genes: 272563_._8_._peg_._1283

31. Deoxyadenosine:orthophosphate ribosyltransferase, EC 2.4.2.1
   Phosphate + Deoxyadenosine ⇌ Adenine + deoxyribose-1-phosphate  (cytosol)
   Genes: 272563_._8_._peg_._1283

32. AMP:diphosphate phospho-D-ribosyltransferase, EC 2.4.2.7, 2.4.2.8
   PRPP + Adenine → PPi + AMP + H+  (cytosol)
   Genes: 272563_._8_._peg_._2872

33. 2'-Deoxyguanosine 5'-triphosphate:oxydized-thioredoxin 2'-oxidoreductase, EC 1.17.4.2
   GTP + trdrd → H2O + dGTP + trdox  (cytosol)
   Genes: 272563_._8_._peg_._123

34. 5-phosphoribosylamine:diphosphate phospho-alpha-D-ribosyltransferase (glutamate-amidating), EC 2.4.2.14
   H2O + L-Glutamine + PRPP → PPi + L-Glutamate + H+ + 5-Phosphoribosylamine  (cytosol)
   Genes: 272563_._8_._peg_._238

35. 5-Phospho-D-ribosylamine:glycine ligase (ADP-forming), EC 6.3.4.13
   ATP + Glycine + 5-Phosphoribosylamine → ADP + Phosphate + H+ + GAR  (cytosol)
   Genes: 272563_._8_._peg_._242

36. Adenosine 5'-monophosphate phosphohydrolase, EC 3.1.3.5
   H2O + AMP → Phosphate + Adenosine  (cytosol)
   Genes: 272563_._8_._peg_._2660

37. ATP:adenosine 5'-phosphotransferase, EC 2.7.1.20, 2.7.1.74
   ATP + Adenosine ⇌ ADP + AMP + H+  (cytosol)
   Genes: 272563_._8_._peg_._1186

38. Adenosine aminohydrolase, EC 3.5.4.4
   H2O + H+ + Adenosine → NH3 + Inosine  (cytosol)
   Genes: 272563_._8_._peg_._1831

39. ATP:(d)GMP phosphotransferase, EC 2.7.4.12, 2.7.4.8
   ATP + H+ + dGMP ⇌ ADP + dGDP  (cytosol)
   Genes: 272563_._8_._peg_._2713 or 272563_._8_._peg_._2713

40. 1-(5-Phosphoribosyl)-5-amino-4-carboxyimidazole:L-aspartate ligase (ADP-forming), EC 6.3.2.6
   ATP + L-Aspartate + 5'-Phosphoribosyl-4-carboxy-5-aminoimidazole → ADP + Phosphate + H+ + SAICAR  (cytosol)
   Genes: (272563_._8_._peg_._237 or 272563_._8_._peg_._513) or 272563_._8_._peg_._239

41. ADPribose ribophosphohydrolase, EC 3.6.1.-, 3.6.1.13, 3.6.1.21
   H2O + ADPribose → AMP + 2 H+ + ribose-5-phosphate  (cytosol)
   Genes: 272563_._8_._peg_._1279 or 272563_._8_._peg_._1852 or 272563_._8_._peg_._476

42. 2'-Deoxyadenosine 5'-diphosphate:oxidized-thioredoxin 2'-oxidoreductase, EC 1.17.4.1
   ADP + trdrd → H2O + dADP + trdox  (cytosol)
   Genes: 272563_._8_._peg_._3138 and 272563_._8_._peg_._3139

43. ATP:dAMP phosphotransferase, EC 2.7.4.11, 2.7.4.3
   ATP + H+ + dAMP ⇌ ADP + dADP  (cytosol)
   Genes: 272563_._8_._peg_._105

44. ATP:GTP 3'-diphosphotransferase, EC 2.7.6.5
   ATP + GTP ⇌ AMP + 2 H+ + Guanosine 5'-triphosphate,3'-diphosphate  (cytosol)
   Genes: 272563_._8_._peg_._2871 or 272563_._8_._peg_._365

45. 2',3'-Cyclic AMP 3'-nucleotidohydrolase, EC 3.1.4.16
   H2O + 2',3'-Cyclic AMP → H+ + 3'-AMP  (cytosol)
   Genes: 272563_._8_._peg_._217 or 272563_._8_._peg_._724 or 272563_._8_._peg_._725

46. 2',3'-Cyclic GMP 3'-nucleotidohydrolase, EC 3.1.4.16
   H2O + 2',3'-Cyclic GMP → H+ + Gp  (cytosol)
   Genes: 272563_._8_._peg_._217 or 272563_._8_._peg_._724 or 272563_._8_._peg_._725

47. 2'-Deoxyadenosine 5'-monophosphate phosphohydrolase, EC 3.1.3.5
   H2O + dAMP → Phosphate + Deoxyadenosine  (cytosol)
   Genes: 272563_._8_._peg_._2660

48. Deoxyadenosine aminohydrolase, EC 3.5.4.4
   H2O + H+ + Deoxyadenosine → NH3 + Deoxyinosine  (cytosol)
   Genes: 272563_._8_._peg_._1831

49. 2'-Deoxyguanosine 5'-diphosphate:oxidized-thioredoxin 2'-oxidoreductase, EC 1.17.4.1
   GDP + trdrd → H2O + dGDP + trdox  (cytosol)
   Genes: 272563_._8_._peg_._3138 and 272563_._8_._peg_._3139

50. 5-Hydroxyisourate amidohydrolase, EC 3.5.2.17
   H2O + 5-Hydroxyisourate → H+ + 5-Hydroxy-2-oxo-4-ureido-2,5-dihydro-1H-imidazole-5-carboxylate  (cytosol)
   Genes: 272563_._8_._peg_._1602

51. rxn04457
   5-Hydroxy-2-oxo-4-ureido-2,5-dihydro-1H-imidazole-5-carboxylate → CO2 + (R)-Allantoin  (cytosol)

52. 2'-Deoxyadenosine 5'-triphosphate:oxydized-thioredoxin 2'-oxidoreductase, EC 1.17.4.2
   ATP + trdrd → H2O + dATP + trdox  (cytosol)
   Genes: 272563_._8_._peg_._123

Genes: 272563_._8_._peg_._2816, 272563_._8_._peg_._3384, 272563_._8_._peg_._1283, 272563_._8_._peg_._1401, 272563_._8_._peg_._2194, 272563_._8_._peg_._3328, 272563_._8_._peg_._2181, 272563_._8_._peg_._2187, 272563_._8_._peg_._2188, 272563_._8_._peg_._2195, 272563_._8_._peg_._2871, 272563_._8_._peg_._105, 272563_._8_._peg_._1910, 272563_._8_._peg_._1912, 272563_._8_._peg_._2660, 272563_._8_._peg_._123, 272563_._8_._peg_._2872, 272563_._8_._peg_._238, 272563_._8_._peg_._3830, 272563_._8_._peg_._2713, 272563_._8_._peg_._237, 272563_._8_._peg_._513, 272563_._8_._peg_._239, 272563_._8_._peg_._2447, 272563_._8_._peg_._241, 272563_._8_._peg_._879, 272563_._8_._peg_._1279, 272563_._8_._peg_._1852, 272563_._8_._peg_._476, 272563_._8_._peg_._242, 272563_._8_._peg_._1284, 272563_._8_._peg_._3138, 272563_._8_._peg_._3139, 272563_._8_._peg_._365, 272563_._8_._peg_._217, 272563_._8_._peg_._724, 272563_._8_._peg_._725, 272563_._8_._peg_._2452, 272563_._8_._peg_._243, 272563_._8_._peg_._1186, 272563_._8_._peg_._1602, 272563_._8_._peg_._1740, 272563_._8_._peg_._2189, 272563_._8_._peg_._3332, 272563_._8_._peg_._1831, 272563_._8_._peg_._240